Phenylalanine metabolism in Clostridioides difficile 2007855
Subsystem of AGORA2 Clostridioides difficile 2007855, a genome-scale metabolic model of Clostridioides difficile 2007855, version 2.01. It holds 16 reactions and 16 genes.

1. 3-deoxy-D-arabino-heptulosonate 7-phosphate synthetase (DDPA), EC 4.1.2.15
   D-Erythrose 4-phosphate + Water + Phosphoenolpyruvate → 2-Dehydro-3-deoxy-D-arabino-heptonate 7-phosphate + hydrogenphosphate  (cytosol)
   Genes: unknown gene and (Clostridium_difficile_2007855.RAST.CDS.1866 or Clostridium_difficile_2007855.RAST.CDS.1390) and unknown gene

2. 3-dehydroquinate synthase (DHQS), EC 4.2.3.4
   2-Dehydro-3-deoxy-D-arabino-heptonate 7-phosphate → 3-Dehydroquinate + hydrogenphosphate  (cytosol)
   Genes: Clostridium_difficile_2007855.RAST.CDS.1867

3. 3-dehydroquinate dehydratase, irreversible (DHQTi), EC 4.2.1.10
   3-Dehydroquinate → 3-Dehydroshikimate + Water  (cytosol)
   Genes: Clostridium_difficile_2007855.RAST.CDS.2222

4. shikimate dehydrogenase (SHK3Dr), EC 1.1.1.25
   3-Dehydroshikimate + proton + Nicotinamide adenine dinucleotide phosphate - reduced ⇌ Nicotinamide adenine dinucleotide phosphate + Shikimate  (cytosol)
   Genes: Clostridium_difficile_2007855.RAST.CDS.1871 or Clostridium_difficile_2007855.RAST.CDS.2712

5. shikimate kinase (SHKK), EC 2.7.1.71
   ATP + Shikimate → ADP + proton + Shikimate 5-phosphate  (cytosol)
   Genes: 699033.6.1882_1.peg

6. 3-phosphoshikimate 1-carboxyvinyltransferase (PSCVT), EC 2.5.1.19
   Phosphoenolpyruvate + Shikimate 5-phosphate ⇌ 5-O-(1-Carboxyvinyl)-3-phosphoshikimate + hydrogenphosphate  (cytosol)
   Genes: 699033.6.1878_6.peg

7. chorismate synthase (CHORS), EC 4.2.3.5
   5-O-(1-Carboxyvinyl)-3-phosphoshikimate → chorismate + hydrogenphosphate  (cytosol)
   Genes: 699033.6.1879.peg

8. chorismate mutase (CHORM), EC 5.4.99.5
   chorismate → Prephenate  (cytosol)
   Genes: 699033.6.1880_10_13.peg or 699033.6.868_10.peg

9. L-arogenate:2-oxoglutarate aminotransferase (LARGNAT), EC 2.6.1.57
   L-Arogenate + Oxaloacetate ⇌ L-aspartate + Prephenate  (cytosol)
   Genes: 699033.6.122_21.peg or 699033.6.1503_20.peg or 699033.6.2383_21_16.peg or 699033.6.2383_21_16.peg or 699033.6.2517_20.peg or 699033.6.2855_21_16.peg or 699033.6.2855_21_16.peg

10. prephenate dehydratase (PPNDH), EC 4.2.1.51
   proton + Prephenate → Carbon dioxide + Water + keto-phenylpyruvate  (cytosol)
   Genes: 699033.6.1880_10_13.peg

11. indolepyruvate ferredoxin oxidoreductase (phenylpyvurate) (IOR2), EC 1.2.7.8
   Coenzyme A + Oxidized ferredoxin + proton + keto-phenylpyruvate ⇌ Carbon dioxide + Reduced ferredoxin + phenylacetyl-CoA(4-)  (cytosol)

12. Cinnamate reductase (CINNMR)
   trans-Cinnamate + Reduced ferredoxin ⇌ Oxidized ferredoxin + Phenylpropanoate  (cytosol)

13. phenylacetate-CoA ligase (PACCOALr), EC 6.2.1.30
   ATP + Coenzyme A + phenylacetate ⇌ AMP + phenylacetyl-CoA(4-) + Diphosphate  (cytosol)

14. Phenylalanine Transaminase (PHETA1), EC 2.6.1.1, 2.6.1.42, 2.6.1.5, 2.6.1.57, 2.6.1.58, 2.6.1.9
   2-Oxoglutarate + L-phenylalanine ⇌ L-glutamate + keto-phenylpyruvate  (cytosol)
   Genes: 699033.6.122_21.peg or 699033.6.1503_20.peg or 699033.6.2383_21_16.peg or 699033.6.2383_21_16.peg or 699033.6.2517_20.peg or 699033.6.2855_21_16.peg or 699033.6.2855_21_16.peg

15. Phenyllactate oxidoreductase (PLACOR), EC 1.1.1.222, 1.1.1.237
   Nicotinamide adenine dinucleotide + Phenyllactate ⇌ proton + Nicotinamide adenine dinucleotide - reduced + keto-phenylpyruvate  (cytosol)

16. Phenyllactate dehydratase (PLACD)
   Phenyllactate → trans-Cinnamate + Water  (cytosol)

Genes: 699033.6.1880_10_13.peg, 699033.6.868_10.peg, 699033.6.1879.peg, Clostridium_difficile_2007855.RAST.CDS.1866, Clostridium_difficile_2007855.RAST.CDS.1390, Clostridium_difficile_2007855.RAST.CDS.1867, Clostridium_difficile_2007855.RAST.CDS.2222, 699033.6.122_21.peg, 699033.6.1503_20.peg, 699033.6.2383_21_16.peg, 699033.6.2517_20.peg, 699033.6.2855_21_16.peg, 699033.6.1878_6.peg, Clostridium_difficile_2007855.RAST.CDS.1871, Clostridium_difficile_2007855.RAST.CDS.2712, 699033.6.1882_1.peg